One subsystem of AGORA2 Streptococcus parasanguinis SK236, a genome-scale metabolic model of Streptococcus parasanguinis SK236, version 2.01: 8 reactions and 14 genes.

- 2-Hydroxybutyrate + NAD+ <=> 2-Oxobutanoate + H+ + NADH in the cytosol. 2-Hydroxybutyrate:NAD+ Oxidoreductase (EC 1.1.1.27), encoded by WP_003012181.1 or HMPREF9962_RS02385 or HMPREF9962_RS03850 or WP_003011805.1.
- 2-Oxobutanoate + CoA => Formate + Propanoyl-CoA in the cytosol. 2-Oxobutanoate formate lyase (EC 2.3.1.54), encoded by HMPREF9962_RS06060.
- phosphate + Propanoyl-CoA => CoA + Propanoyl phosphate in the cytosol. Phosphate acetyltransferase (EC 2.3.1.8), encoded by WP_003011772.1 or HMPREF9962_RS02315.
- ADP + Propanoyl phosphate <=> ATP + Propionate in the cytosol. Propionate kinase (EC 2.7.2.1), encoded by HMPREF9962_RS08550 or WP_003013749.1.
- (S)-methylmalonyl-CoA(5-) + Pyruvate <=> Oxaloacetate + Propanoyl-CoA in the cytosol. S 2 Methyl 3 oxopropanoyl CoA pyruvate carboxyltransferase, encoded by HMPREF9962_RS01590 or WP_003001617.1.
- Malonyl-CoA + Pyruvate <=> Acetyl-CoA + Oxaloacetate in the cytosol. Malonyl CoA pyruvate carboxytransferase, encoded by WP_003001617.1 or HMPREF9962_RS01590.
- ATP + H+ + Isobutyrate, 2-Methylpropanoate <=> 2-Methylpropanoyl phosphate + ADP in the cytosol. ATP:branched-chain-fatty-acid 1-phosphotransferase, encoded by WP_003012551.1.
- CoA + 3-oxopropanoate + NADP+ <=> H+ + Malonyl-CoA + NADPH in the cytosol. 3-Oxopropanoate:NADP+ oxidoreductase (decarboxylating, CoA-acetylating), encoded by HMPREF9962_RS01820 or WP_003001372.1.

Genes: WP_003012181.1, HMPREF9962_RS02385, HMPREF9962_RS03850, WP_003011805.1, WP_003012551.1, WP_003001617.1, HMPREF9962_RS01590, HMPREF9962_RS01820, WP_003001372.1, HMPREF9962_RS06060, HMPREF9962_RS08550, WP_003013749.1, WP_003011772.1, HMPREF9962_RS02315

Subsystem: Propanoate metabolism